coefficient_update (AzizBenA/iABA974_SoF1_GEM): Transport, solvent extrusion
Organism: an organism or community that the file does not name
17 reactions and 12 genes.
The model file names no subsystems; reactions are grouped by the subsystem or pathway that their identifiers have in BiGG, VMH, KEGG or MetaCyc, so a group may be only a fragment of its pathway.

1. Ampicilin  transport out via proton antiport TtgABC system  periplasmexternal (APCt6)
   Ampicillin [periplasm] + H+ [periplasm] → Ampicillin [extracellular space] + H+ [cytosol]
   Genes: (AAFOLC_16065 and AAFOLC_16070) or (AAFOLC_08680 and AAFOLC_08690 and AAFOLC_12945)

2. Chloramphenicol extrusion (CMt2ex)
   Chloramphenicol [cytosol] + H+ [periplasm] → Chloramphenicol [extracellular space] + H+ [cytosol]
   Genes: (AAFOLC_16065 and AAFOLC_16070) or (AAFOLC_08680 and AAFOLC_08690 and AAFOLC_12945)

3. Chloramphenicol extrusion via ABC system (CMtexabc)
   ATP [cytosol] + Chloramphenicol [cytosol] + H2O [cytosol] → ADP [cytosol] + Chloramphenicol [extracellular space] + H+ [cytosol] + Phosphate [cytosol]
   Genes: AAFOLC_03020 and AAFOLC_03025

4. Formaldehyde extrusion pump (FALDep)
   Formaldehyde [cytosol] + H+ [periplasm] → Formaldehyde [extracellular space] + H+ [cytosol]
   Genes: AAFOLC_06175 and AAFOLC_06180 and AAFOLC_18195

5. Indole 3 acetic acid export  periplasm (IND3ACtpp)
   H+ [periplasm] + Indole 3 acetate [cytosol] → H+ [cytosol] + Indole 3 acetate [periplasm]
   Genes: AAFOLC_13080

6. Indole transport out via proton antiport  cytosolexternal (INDOLEt5)
   H+ [periplasm] + Indole [cytosol] → H+ [cytosol] + Indole [extracellular space]
   Genes: (AAFOLC_16065 and AAFOLC_16070) or (AAFOLC_08680 and AAFOLC_08690 and AAFOLC_12945)

7. Indole transport out via proton antiport  periplasmexternal (INDOLEt6)
   H+ [periplasm] + Indole [periplasm] → H+ [cytosol] + Indole [extracellular space]
   Genes: (AAFOLC_16065 and AAFOLC_16070) or (AAFOLC_08680 and AAFOLC_08690 and AAFOLC_12945)

8. M xylene  transport out via proton antiport  cytosolexternal (MXYLt5)
   H+ [periplasm] + M-Xylene [cytosol] → H+ [cytosol] + M-Xylene [extracellular space]
   Genes: (AAFOLC_16065 and AAFOLC_16070) or (AAFOLC_08680 and AAFOLC_08690 and AAFOLC_12945)

9. M xylene transport out via proton antiport  periplasmexternal (MXYLt6)
   H+ [periplasm] + M-Xylene [periplasm] → H+ [cytosol] + M-Xylene [extracellular space]
   Genes: (AAFOLC_16065 and AAFOLC_16070) or (AAFOLC_08680 and AAFOLC_08690 and AAFOLC_12945)

10. Phenylethanol extrusiont via ABC system (PEALtabc)
   ATP [cytosol] + H2O [cytosol] + Phenylethyl alcohol [cytosol] → ADP [cytosol] + H+ [cytosol] + Phenylethyl alcohol [extracellular space] + Phosphate [cytosol]
   Genes: AAFOLC_03020 and AAFOLC_03025

11. P xylene  transport out via proton antiport  cytosolexternal (PXYLt5)
   H+ [periplasm] + P-methyltoluene [cytosol] → H+ [cytosol] + P-methyltoluene [extracellular space]
   Genes: (AAFOLC_16065 and AAFOLC_16070) or (AAFOLC_08680 and AAFOLC_08690 and AAFOLC_12945)

12. P xylene transport out via proton antiport  periplasmexternal (PXYLt6)
   H+ [periplasm] + P-methyltoluene [periplasm] → H+ [cytosol] + P-methyltoluene [extracellular space]
   Genes: (AAFOLC_16065 and AAFOLC_16070) or (AAFOLC_08680 and AAFOLC_08690 and AAFOLC_12945)

13. Toluene  transport out via proton antiport  cytosolexternal (TOLt5)
   H+ [periplasm] + Toluene [cytosol] → H+ [cytosol] + Toluene [extracellular space]
   Genes: (AAFOLC_16065 and AAFOLC_16070) or (AAFOLC_08680 and AAFOLC_08690 and AAFOLC_12945)

14. Toluene  transport out via proton antiport  cytosolperiplasm (TOLt7)
   H+ [periplasm] + Toluene [cytosol] → H+ [cytosol] + Toluene [periplasm]
   Genes: AAFOLC_00740

15. Toluene transport out via proton antiport  periplasmexternal (TOLt6)
   H+ [periplasm] + Toluene [periplasm] → H+ [cytosol] + Toluene [extracellular space]
   Genes: (AAFOLC_16065 and AAFOLC_16070) or (AAFOLC_08680 and AAFOLC_08690 and AAFOLC_12945)

16. Tetracycline transport via TtgABC  system (TTRCYCt5)
   H+ [periplasm] + Tetracycline [cytosol] → H+ [cytosol] + Tetracycline [extracellular space]
   Genes: (AAFOLC_16065 and AAFOLC_16070) or (AAFOLC_08680 and AAFOLC_08690 and AAFOLC_12945)

17. Tetracycline Efflux  MSF (TTRCYCt7pp)
   H+ [periplasm] + Tetracycline [cytosol] → H+ [cytosol] + Tetracycline [periplasm]
   Genes: AAFOLC_00740